One subsystem of SRR9274607.asm1 (Gibbons-Lab/2021_microbiome_course_data), a genome-scale metabolic model of an organism or community that the file does not name: 11 reactions and 8 genes.
The model file names no subsystems; reactions are grouped by the subsystem or pathway that their identifiers have in BiGG, VMH, KEGG or MetaCyc, so a group may be only a fragment of its pathway.

- (S)-3-Methyl-2-oxopentanoate + H+ + Lipoamide => S-(2-Methylbutanoyl)-dihydrolipoamide + CO2 in the cytosol. 3-Methyl-2-oxopentanoate:lipoamide oxidoreductase(decarboxylating and acceptor-2-methylpropanoylating) (EC 1.2.4.4), encoded by k141_1319_123.
- S-(2-Methylbutanoyl)-dihydrolipoamide + CoA <=> 2-Methylbutanoyl-CoA + Dihydrolipoamide in the cytosol. S-2-methylbutanoyl-CoA enzyme N6-dihydrolipoyllysine, encoded by k141_1319_124.
- Dihydrolipoamide + Isobutyryl-CoA <=> S-(2-Methylpropanoyl)-dihydrolipoamide + CoA + H+ in the cytosol. 2-methylpropanoyl-CoA enzyme N6-dihydrolipoyllysine, encoded by k141_1319_124.
- Dihydroxyacetone phosphate + H2O => Dihydroxyacetone + Phosphate in the cytosol. Alkaline phosphatase, encoded by k141_1988_64.
- 3-Methyl-2-oxobutanoate + Lipoamide => S-(2-Methylpropanoyl)-dihydrolipoamide + CO2 in the cytosol. BKDA2, encoded by k141_1319_123.
- ATP + (R)-Glycerate => 3-Phospho-D-glycerate + ADP + H+ in the cytosol. Glycerate kinase, encoded by k141_1669_97.
- Sn-Glycero-3-phosphocholine + H2O => Choline + Glycerol 3-phosphate + H+ in the extracellular space. Glycerophosphodiester phosphodiesterase (Glycerophosphocholine), encoded by k141_366_13 or k141_614_93 or k141_748_11.
- Glycerophosphoglycerol + H2O => Glycerol 3-phosphate + Glycerol + H+ in the extracellular space. Glycerophosphodiester phosphodiesterase (Glycerophosphoethanolamine), encoded by k141_366_13 or k141_614_93 or k141_748_11.
- Glycerophosphoserine + H2O => Glycerol 3-phosphate + H+ + L-Serine in the extracellular space. Glycerophosphodiester phosphodiesterase (Glycerophosphoserine), encoded by k141_366_13 or k141_614_93 or k141_748_11.
- Glycerophosphoglycerol [extracellular space] + H2O [cytosol] => Glycerol 3-phosphate [cytosol] + Glycerol [cytosol] + H+ [cytosol]. Glycerophosphodiester phosphodiesterase (Glycerophosphoglycerol), encoded by k141_366_13 or k141_614_93 or k141_748_11.
- H2O + NAD+ <=> AMP + NMN + 2 H+ in the cytosol. NAD diphosphatase, peroxisomal, encoded by k141_1552_35.

Subsystem: Lipid Metabolism